Biosynthesis of secondary metabolites - Comamonas flocculans (part 1 of 2)
KEGG pathway cof01110
Organism: Comamonas flocculans (Prokaryotes > Bacteria > Betaproteobacteria > Comamonas)
Genes are placed on KEGG's reference pathway by orthology. The organism may not use every step.
Class: Pathway map

## Valine/isoleucine biosynthesis, pyruvate => valine / 2-oxobutanoate => isoleucine (module M00019, complete in this genome)
(1) Pyruvate <=> (S)-2-Acetolactate. (S)-2-Acetolactate + CO2 <=> 2 Pyruvate (R00226, EC 2.2.1.6). Catalysed by acetolactate synthase I/II/III large subunit: FOZ74_02115, FOZ74_02850, FOZ74_05945, FOZ74_10295, FOZ74_10720; acetolactate synthase I/III small subunit: ilvN (FOZ74_02110).
(2) (S)-2-Acetolactate <=> 3-Hydroxy-3-methyl-2-oxobutanoic acid (R05071, EC 1.1.1.86). Catalysed by ketol-acid reductoisomerase: ilvC (FOZ74_02105).
(3) 3-Hydroxy-3-methyl-2-oxobutanoic acid <=> (R)-2,3-Dihydroxy-3-methylbutanoate. (R)-2,3-Dihydroxy-3-methylbutanoate + NADP+ <=> 3-Hydroxy-3-methyl-2-oxobutanoic acid + NADPH + H+ (R04440, EC 1.1.1.86). Catalysed by ketol-acid reductoisomerase: ilvC.
Alternative to steps 2-3: (S)-2-Acetolactate => (R)-2,3-Dihydroxy-3-methylbutanoate. (R)-2,3-Dihydroxy-3-methylbutanoate + NADP+ <=> (S)-2-Acetolactate + NADPH + H+ (R04439, EC 1.1.1.86). Catalysed by ketol-acid reductoisomerase: ilvC.
(4) (R)-2,3-Dihydroxy-3-methylbutanoate <=> 3-Methyl-2-oxobutanoic acid. (R)-2,3-Dihydroxy-3-methylbutanoate <=> 3-Methyl-2-oxobutanoic acid + H2O (R04441, EC 4.2.1.9). Catalysed by dihydroxy-acid dehydratase: ilvD (FOZ74_03265).
(5) 3-Methyl-2-oxobutanoic acid <=> L-Valine. L-Valine + 2-Oxoglutarate <=> 3-Methyl-2-oxobutanoic acid + L-Glutamate (R01214, EC 2.6.1.42). Catalysed by branched-chain amino acid aminotransferase: FOZ74_07970.
(6) New starting compound: 2-Oxobutanoate <=> (S)-2-Aceto-2-hydroxybutanoate. Pyruvate + 2-Oxobutanoate <=> (S)-2-Aceto-2-hydroxybutanoate + CO2 (R08648, EC 2.2.1.6). Catalysed by acetolactate synthase I/II/III large subunit: FOZ74_02115, FOZ74_02850, FOZ74_05945, FOZ74_10295, FOZ74_10720; acetolactate synthase I/III small subunit: ilvN.
(7) (S)-2-Aceto-2-hydroxybutanoate <=> (R)-3-Hydroxy-3-methyl-2-oxopentanoate (R05069, EC 1.1.1.86). Catalysed by ketol-acid reductoisomerase: ilvC.
(8) (R)-3-Hydroxy-3-methyl-2-oxopentanoate <=> (R)-2,3-Dihydroxy-3-methylpentanoate. (R)-2,3-Dihydroxy-3-methylpentanoate + NADP+ <=> (R)-3-Hydroxy-3-methyl-2-oxopentanoate + NADPH + H+ (R05068, EC 1.1.1.86). Catalysed by ketol-acid reductoisomerase: ilvC.
(9) (R)-2,3-Dihydroxy-3-methylpentanoate <=> (S)-3-Methyl-2-oxopentanoic acid. (R)-2,3-Dihydroxy-3-methylpentanoate <=> (S)-3-Methyl-2-oxopentanoic acid + H2O (R05070, EC 4.2.1.9). Catalysed by dihydroxy-acid dehydratase: ilvD.
(10) (S)-3-Methyl-2-oxopentanoic acid <=> L-Isoleucine. L-Isoleucine + 2-Oxoglutarate <=> (S)-3-Methyl-2-oxopentanoic acid + L-Glutamate (R02199, EC 2.6.1.42). Catalysed by branched-chain amino acid aminotransferase: FOZ74_07970.

## Heme biosynthesis, plants and bacteria, glutamate => heme (module M00121, complete in this genome)
(1) L-Glutamate <=> L-Glutamyl-tRNA(Glu). tRNA(Glu) + L-Glutamate + ATP <=> L-Glutamyl-tRNA(Glu) + Diphosphate + AMP (R05578, EC 6.1.1.17). Catalysed by glutamyl-tRNA synthetase: FOZ74_01190.
(2) L-Glutamyl-tRNA(Glu) <=> (S)-4-Amino-5-oxopentanoate. L-Glutamyl-tRNA(Glu) + NADPH + H+ <=> (S)-4-Amino-5-oxopentanoate + tRNA(Glu) + NADP+ (R04109, EC 1.2.1.70). Catalysed by glutamyl-tRNA reductase: FOZ74_14020.
(3) (S)-4-Amino-5-oxopentanoate <=> 5-Aminolevulinate. 5-Aminolevulinate <=> (S)-4-Amino-5-oxopentanoate (R02272, EC 5.4.3.8). Catalysed by glutamate-1-semialdehyde 2,1-aminomutase: hemL (FOZ74_04560).
(4) 5-Aminolevulinate <=> Porphobilinogen. 2 5-Aminolevulinate <=> Porphobilinogen + 2 H2O (R00036, EC 4.2.1.24). Catalysed by porphobilinogen synthase: hemB (FOZ74_08680).
(5) Porphobilinogen <=> Hydroxymethylbilane. 4 Porphobilinogen + H2O <=> Hydroxymethylbilane + 4 Ammonia (R00084, EC 2.5.1.61). Catalysed by hydroxymethylbilane synthase: hemC (FOZ74_13805).
(6) Hydroxymethylbilane <=> Uroporphyrinogen III. Hydroxymethylbilane <=> Uroporphyrinogen III + H2O (R03165, EC 4.2.1.75). Catalysed by uroporphyrinogen-III synthase: FOZ74_13800.
(7) Uroporphyrinogen III <=> Coproporphyrinogen III. Uroporphyrinogen III <=> Coproporphyrinogen III + 4 CO2 (R03197, EC 4.1.1.37). Catalysed by uroporphyrinogen decarboxylase: FOZ74_06180.
(8) Coproporphyrinogen III <=> Protoporphyrinogen IX. Coproporphyrinogen III + Oxygen <=> Protoporphyrinogen IX + 2 CO2 + 2 H2O (R03220, EC 1.3.3.3). Catalysed by coproporphyrinogen III oxidase: hemF (FOZ74_02940). Alternatively: Coproporphyrinogen III + 2 S-Adenosyl-L-methionine <=> Protoporphyrinogen IX + 2 CO2 + 2 L-Methionine + 2 5'-Deoxyadenosine (R06895, EC 1.3.98.3). Catalysed by oxygen-independent coproporphyrinogen III oxidase: hemN (FOZ74_11015).
(9) Protoporphyrinogen IX => Protoporphyrin. Protoporphyrinogen IX + 3 Acceptor <=> Protoporphyrin + 3 Reduced acceptor (R12605, EC 1.3.99.-). Catalysed by protoporphyrinogen IX oxidase: FOZ74_05515.
(10) Protoporphyrin <=> Heme. Protoporphyrin + Fe2+ <=> Heme + 2 H+ (R00310, EC 4.98.1.1). Catalysed by protoporphyrin/coproporphyrin ferrochelatase: FOZ74_14505.

## Histidine biosynthesis, PRPP => histidine (module M00026, complete in this genome)
(1) 5-Phospho-alpha-D-ribose 1-diphosphate <=> 1-(5-Phospho-D-ribosyl)-ATP. 1-(5-Phospho-D-ribosyl)-ATP + Diphosphate <=> ATP + 5-Phospho-alpha-D-ribose 1-diphosphate (R01071, EC 2.4.2.17). Catalysed by ATP phosphoribosyltransferase: FOZ74_01540; ATP phosphoribosyltransferase regulatory subunit: FOZ74_13710.
(2) 1-(5-Phospho-D-ribosyl)-ATP <=> Phosphoribosyl-AMP. 1-(5-Phospho-D-ribosyl)-ATP + H2O <=> Phosphoribosyl-AMP + Diphosphate (R04035, EC 3.6.1.31). Catalysed by phosphoribosyl-ATP pyrophosphohydrolase: FOZ74_13870.
(3) Phosphoribosyl-AMP <=> 5-(5-Phospho-D-ribosylaminoformimino)-1-(5-phosphoribosyl)-imidazole-4-carboxamide. Phosphoribosyl-AMP + H2O <=> 5-(5-Phospho-D-ribosylaminoformimino)-1-(5-phosphoribosyl)-imidazole-4-carboxamide (R04037, EC 3.5.4.19). Catalysed by phosphoribosyl-AMP cyclohydrolase: hisI (FOZ74_13865).
(4) 5-(5-Phospho-D-ribosylaminoformimino)-1-(5-phosphoribosyl)-imidazole-4-carboxamide <=> N-(5'-Phospho-D-1'-ribulosylformimino)-5-amino-1-(5''-phospho-D-ribosyl)-4-imidazolecarboxamide (R04640, EC 5.3.1.16). Catalysed by phosphoribosylformimino-5-aminoimidazole carboxamide ribotide isomerase: hisA (FOZ74_13850).
(5) N-(5'-Phospho-D-1'-ribulosylformimino)-5-amino-1-(5''-phospho-D-ribosyl)-4-imidazolecarboxamide <=> D-erythro-1-(Imidazol-4-yl)glycerol 3-phosphate. N-(5'-Phospho-D-1'-ribulosylformimino)-5-amino-1-(5''-phospho-D-ribosyl)-4-imidazolecarboxamide + L-Glutamine <=> D-erythro-1-(Imidazol-4-yl)glycerol 3-phosphate + 1-(5'-Phosphoribosyl)-5-amino-4-imidazolecarboxamide + L-Glutamate (R04558, EC 4.3.2.10). Catalysed by imidazole glycerol-phosphate synthase subunit HisF: FOZ74_09615, hisF (FOZ74_13860); imidazole glycerol-phosphate synthase subunit HisH: hisH (FOZ74_09610), hisH (FOZ74_13845).
(6) D-erythro-1-(Imidazol-4-yl)glycerol 3-phosphate <=> 3-(Imidazol-4-yl)-2-oxopropyl phosphate. D-erythro-1-(Imidazol-4-yl)glycerol 3-phosphate <=> 3-(Imidazol-4-yl)-2-oxopropyl phosphate + H2O (R03457, EC 4.2.1.19). Catalysed by imidazoleglycerol-phosphate dehydratase: hisB (FOZ74_13840).
(7) 3-(Imidazol-4-yl)-2-oxopropyl phosphate <=> L-Histidinol phosphate. L-Histidinol phosphate + 2-Oxoglutarate <=> 3-(Imidazol-4-yl)-2-oxopropyl phosphate + L-Glutamate (R03243, EC 2.6.1.9). Catalysed by histidinol-phosphate aminotransferase: FOZ74_11550, FOZ74_13835.
(8) L-Histidinol phosphate <=> L-Histidinol. Reaction R03013. No gene is listed for this step.
(9) L-Histidinol <=> L-Histidinal. L-Histidinol + NAD+ <=> L-Histidinal + NADH + H+ (R03012, EC 1.1.1.23). Catalysed by histidinol dehydrogenase: hisD (FOZ74_01530).
(10) L-Histidinal <=> L-Histidine. L-Histidinal + H2O + NAD+ <=> L-Histidine + NADH + H+ (R01163, EC 1.1.1.23). Catalysed by histidinol dehydrogenase: hisD.

## Lysine biosynthesis, DAP aminotransferase pathway, aspartate => lysine (module M00527, complete in this genome)
(1) L-Aspartate <=> 4-Phospho-L-aspartate. ATP + L-Aspartate <=> ADP + 4-Phospho-L-aspartate (R00480, EC 2.7.2.4). Catalysed by aspartate kinase: FOZ74_11085.
(2) 4-Phospho-L-aspartate <=> L-Aspartate 4-semialdehyde. L-Aspartate 4-semialdehyde + Orthophosphate + NADP+ <=> 4-Phospho-L-aspartate + NADPH + H+ (R02291, EC 1.2.1.11). Catalysed by aspartate-semialdehyde dehydrogenase: asd (FOZ74_03395).
(3) L-Aspartate 4-semialdehyde <=> (2S,4S)-4-Hydroxy-2,3,4,5-tetrahydrodipicolinate. L-Aspartate 4-semialdehyde + Pyruvate <=> (2S,4S)-4-Hydroxy-2,3,4,5-tetrahydrodipicolinate + H2O (R10147, EC 4.3.3.7). Catalysed by 4-hydroxy-tetrahydrodipicolinate synthase: FOZ74_01340.
(4) (2S,4S)-4-Hydroxy-2,3,4,5-tetrahydrodipicolinate <=> 2,3,4,5-Tetrahydrodipicolinate. 2,3,4,5-Tetrahydrodipicolinate + NAD+ + H2O <=> (2S,4S)-4-Hydroxy-2,3,4,5-tetrahydrodipicolinate + NADH + H+ (R04198, EC 1.17.1.8). Catalysed by 4-hydroxy-tetrahydrodipicolinate reductase: dapB (FOZ74_06535). Alternatively: 2,3,4,5-Tetrahydrodipicolinate + NADP+ + H2O <=> (2S,4S)-4-Hydroxy-2,3,4,5-tetrahydrodipicolinate + NADPH + H+ (R04199, EC 1.17.1.8). Catalysed by 4-hydroxy-tetrahydrodipicolinate reductase: dapB.
(5) 2,3,4,5-Tetrahydrodipicolinate <=> LL-2,6-Diaminoheptanedioate. LL-2,6-Diaminoheptanedioate + 2-Oxoglutarate <=> 2,3,4,5-Tetrahydrodipicolinate + L-Glutamate + H2O (R07613, EC 2.6.1.83). Catalysed by LL-diaminopimelate aminotransferase: FOZ74_04980.
(6) LL-2,6-Diaminoheptanedioate <=> meso-2,6-Diaminoheptanedioate (R02735, EC 5.1.1.7). Catalysed by diaminopimelate epimerase: dapF (FOZ74_04995).
(7) meso-2,6-Diaminoheptanedioate <=> L-Lysine. meso-2,6-Diaminoheptanedioate <=> L-Lysine + CO2 (R00451, EC 4.1.1.20). Catalysed by diaminopimelate decarboxylase: FOZ74_04985, lysA (FOZ74_11905).

## Siroheme biosynthesis, glutamyl-tRNA => siroheme (module M00846, complete in this genome)
(1) L-Glutamyl-tRNA(Glu) <=> (S)-4-Amino-5-oxopentanoate. Reaction R04109 (FOZ74_14020), as in step 2 of module M00121.
(2) (S)-4-Amino-5-oxopentanoate <=> 5-Aminolevulinate. Reaction R02272 (hemL), as in step 3 of module M00121.
(3) 5-Aminolevulinate <=> Porphobilinogen. Reaction R00036 (hemB), as in step 4 of module M00121.
(4) Porphobilinogen <=> Hydroxymethylbilane. Reaction R00084 (hemC), as in step 5 of module M00121.
(5) Hydroxymethylbilane <=> Uroporphyrinogen III. Reaction R03165 (FOZ74_13800), as in step 6 of module M00121.
(6) Uroporphyrinogen III <=> Precorrin 2. 2 S-Adenosyl-L-methionine + Uroporphyrinogen III <=> 2 S-Adenosyl-L-homocysteine + Precorrin 2 (R03194, EC 2.1.1.107). Catalysed by uroporphyrin-III C-methyltransferase / precorrin-2 dehydrogenase / sirohydrochlorin ferrochelatase: cobA (FOZ74_04620); uroporphyrin-III C-methyltransferase: FOZ74_13795.
(7) Precorrin 2 <=> Sirohydrochlorin. Precorrin 2 + NAD+ <=> Sirohydrochlorin + NADH + H+ (R03947, EC 1.3.1.76). Catalysed by uroporphyrin-III C-methyltransferase / precorrin-2 dehydrogenase / sirohydrochlorin ferrochelatase: cobA.
(8) Sirohydrochlorin <=> Siroheme. Siroheme + 2 H+ <=> Fe2+ + Sirohydrochlorin (R02864, EC 4.99.1.4). Catalysed by uroporphyrin-III C-methyltransferase / precorrin-2 dehydrogenase / sirohydrochlorin ferrochelatase: cobA.

## Shikimate pathway, phosphoenolpyruvate + erythrose-4P => chorismate (module M00022, complete in this genome)
(1) Phosphoenolpyruvate + D-Erythrose 4-phosphate <=> 2-Dehydro-3-deoxy-D-arabino-heptonate 7-phosphate. Phosphoenolpyruvate + D-Erythrose 4-phosphate + H2O <=> 2-Dehydro-3-deoxy-D-arabino-heptonate 7-phosphate + Orthophosphate (R01826, EC 2.5.1.54). Catalysed by 3-deoxy-7-phosphoheptulonate synthase: FOZ74_03685.
(2) 2-Dehydro-3-deoxy-D-arabino-heptonate 7-phosphate <=> 3-Dehydroquinate. 2-Dehydro-3-deoxy-D-arabino-heptonate 7-phosphate <=> 3-Dehydroquinate + Orthophosphate (R03083, EC 4.2.3.4). Catalysed by 3-dehydroquinate synthase: aroB (FOZ74_11950).
(3) 3-Dehydroquinate <=> 3-Dehydroshikimate. 3-Dehydroquinate <=> 3-Dehydroshikimate + H2O (R03084, EC 4.2.1.10). Catalysed by 3-dehydroquinate dehydratase II: aroQ (FOZ74_10990).
(4) 3-Dehydroshikimate <=> Shikimate. Shikimate + NADP+ <=> 3-Dehydroshikimate + NADPH + H+ (R02413, EC 1.1.1.25). Catalysed by shikimate dehydrogenase: aroE (FOZ74_03725).
(5) Shikimate <=> Shikimate 3-phosphate. ATP + Shikimate <=> ADP + Shikimate 3-phosphate (R02412, EC 2.7.1.71). Catalysed by shikimate kinase: FOZ74_07440.
(6) Shikimate 3-phosphate <=> 5-O-(1-Carboxyvinyl)-3-phosphoshikimate. Phosphoenolpyruvate + Shikimate 3-phosphate <=> Orthophosphate + 5-O-(1-Carboxyvinyl)-3-phosphoshikimate (R03460, EC 2.5.1.19). Catalysed by 3-phosphoshikimate 1-carboxyvinyltransferase: FOZ74_00205.
(7) 5-O-(1-Carboxyvinyl)-3-phosphoshikimate <=> Chorismate. 5-O-(1-Carboxyvinyl)-3-phosphoshikimate <=> Chorismate + Orthophosphate (R01714, EC 4.2.3.5). Catalysed by chorismate synthase: aroC (FOZ74_15335).

## Tryptophan biosynthesis, chorismate => tryptophan (module M00023, complete in this genome)
(1) Chorismate <=> Anthranilate. Chorismate + Ammonia <=> Anthranilate + Pyruvate + H2O (R00985, EC 4.1.3.27). Catalysed by anthranilate synthase component I: FOZ74_08780; anthranilate synthase component II: FOZ74_08785. Alternatively: Chorismate + L-Glutamine <=> Anthranilate + Pyruvate + L-Glutamate (R00986, EC 4.1.3.27). Catalysed by anthranilate synthase component I: FOZ74_08780; anthranilate synthase component II: FOZ74_08785.
(2) Anthranilate <=> N-(5-Phospho-D-ribosyl)anthranilate. N-(5-Phospho-D-ribosyl)anthranilate + Diphosphate <=> Anthranilate + 5-Phospho-alpha-D-ribose 1-diphosphate (R01073, EC 2.4.2.18). Catalysed by anthranilate phosphoribosyltransferase: trpD (FOZ74_08790).
(3) N-(5-Phospho-D-ribosyl)anthranilate <=> 1-(2-Carboxyphenylamino)-1-deoxy-D-ribulose 5-phosphate (R03509, EC 5.3.1.24). Catalysed by phosphoribosylanthranilate isomerase: FOZ74_03410.
(4) 1-(2-Carboxyphenylamino)-1-deoxy-D-ribulose 5-phosphate <=> Indoleglycerol phosphate. 1-(2-Carboxyphenylamino)-1-deoxy-D-ribulose 5-phosphate <=> Indoleglycerol phosphate + CO2 + H2O (R03508, EC 4.1.1.48). Catalysed by indole-3-glycerol phosphate synthase: trpC (FOZ74_08795).
(5) Indoleglycerol phosphate <=> L-Tryptophan. L-Serine + Indoleglycerol phosphate <=> L-Tryptophan + D-Glyceraldehyde 3-phosphate + H2O (R02722, EC 4.2.1.20). Catalysed by tryptophan synthase alpha chain: FOZ74_03420; tryptophan synthase beta chain: trpB (FOZ74_03415), trpB (FOZ74_14950).

## Glyoxylate cycle (module M00012, complete in this genome)
(1) Acetyl-CoA + Oxaloacetate <=> Citrate. Citrate + CoA <=> Acetyl-CoA + H2O + Oxaloacetate (R00351, EC 2.3.3.1, 2.3.3.5). Catalysed by citrate synthase: FOZ74_00405; 2-methylcitrate synthase: prpC (FOZ74_10925).
(2) Citrate <=> cis-Aconitate. Citrate <=> cis-Aconitate + H2O (R01325, EC 4.2.1.3). Catalysed by aconitate hydratase 2 / 2-methylisocitrate dehydratase: acnB (FOZ74_00350); aconitate hydratase A / 2-methylisocitrate dehydratase: acnA (FOZ74_12670).
(3) cis-Aconitate <=> Isocitrate. Isocitrate <=> cis-Aconitate + H2O (R01900, EC 4.2.1.3). Catalysed by aconitate hydratase 2 / 2-methylisocitrate dehydratase: acnB; aconitate hydratase A / 2-methylisocitrate dehydratase: acnA.
(4) Isocitrate <=> Glyoxylate. Isocitrate <=> Succinate + Glyoxylate (R00479, EC 4.1.3.1). Catalysed by isocitrate/methylisocitrate lyase: aceA (FOZ74_14175).
(5) Acetyl-CoA + Glyoxylate <=> (S)-Malate. (S)-Malate + CoA <=> Acetyl-CoA + H2O + Glyoxylate (R00472, EC 2.3.3.9). Catalysed by malate synthase: FOZ74_07695.
(6) (S)-Malate <=> Oxaloacetate. (S)-Malate + NAD+ <=> Oxaloacetate + NADH + H+ (R00342, EC 1.1.1.37). Catalysed by malate dehydrogenase: FOZ74_00370.

## Threonine biosynthesis, aspartate => homoserine => threonine (module M00018, complete in this genome)
(1) L-Aspartate <=> 4-Phospho-L-aspartate. Reaction R00480 (FOZ74_11085), as in step 1 of module M00527.
(2) 4-Phospho-L-aspartate <=> L-Aspartate 4-semialdehyde. Reaction R02291 (asd), as in step 2 of module M00527.
(3) L-Aspartate 4-semialdehyde <=> L-Homoserine. L-Homoserine + NAD+ <=> L-Aspartate 4-semialdehyde + NADH + H+ (R01773, EC 1.1.1.3). Catalysed by homoserine dehydrogenase: FOZ74_12060. Alternatively: L-Homoserine + NADP+ <=> L-Aspartate 4-semialdehyde + NADPH + H+ (R01775, EC 1.1.1.3). Catalysed by homoserine dehydrogenase: FOZ74_12060.
(4) L-Homoserine <=> O-Phospho-L-homoserine. ATP + L-Homoserine <=> ADP + O-Phospho-L-homoserine (R01771, EC 2.7.1.39). Catalysed by homoserine kinase type II: FOZ74_03870.
(5) O-Phospho-L-homoserine <=> L-Threonine. O-Phospho-L-homoserine + H2O <=> L-Threonine + Orthophosphate (R01466, EC 4.2.3.1). Catalysed by threonine synthase: FOZ74_12075.

## Pantothenate biosynthesis, valine/L-aspartate => pantothenate (module M00119, complete in this genome)
(1) L-Valine <=> 3-Methyl-2-oxobutanoic acid. Reaction R01214 (FOZ74_07970), as in step 5 of module M00019.
(2) 3-Methyl-2-oxobutanoic acid <=> 2-Dehydropantoate. 5,10-Methylenetetrahydrofolate + 3-Methyl-2-oxobutanoic acid + H2O <=> Tetrahydrofolate + 2-Dehydropantoate (R01226, EC 2.1.2.11). Catalysed by 3-methyl-2-oxobutanoate hydroxymethyltransferase: panB (FOZ74_11840).
(3) 2-Dehydropantoate <=> (R)-Pantoate. (R)-Pantoate + NADP+ <=> 2-Dehydropantoate + NADPH + H+ (R02472, EC 1.1.1.169). Catalysed by 2-dehydropantoate 2-reductase: FOZ74_10725, FOZ74_14170.
(4) New starting compound: L-Aspartate <=> beta-Alanine. L-Aspartate <=> beta-Alanine + CO2 (R00489, EC 4.1.1.11). Catalysed by aspartate 1-decarboxylase: FOZ74_04920.
(5) (R)-Pantoate + beta-Alanine <=> Pantothenate. ATP + (R)-Pantoate + beta-Alanine <=> AMP + Diphosphate + Pantothenate (R02473, EC 6.3.2.1). Catalysed by pantoate--beta-alanine ligase: FOZ74_11835.

## Leucine biosynthesis, 2-oxoisovalerate => 2-oxoisocaproate (module M00432, complete in this genome)
(1) 3-Methyl-2-oxobutanoic acid + Acetyl-CoA <=> alpha-Isopropylmalate. alpha-Isopropylmalate + CoA <=> Acetyl-CoA + 3-Methyl-2-oxobutanoic acid + H2O (R01213, EC 2.3.3.13). Catalysed by 2-isopropylmalate synthase: FOZ74_03225.
(2) alpha-Isopropylmalate <=> (2R,3S)-3-Isopropylmalate. alpha-Isopropylmalate <=> 2-Isopropylmaleate + H2O (R03968, EC 4.2.1.33). Catalysed by 3-isopropylmalate/(R)-2-methylmalate dehydratase large subunit: leuC (FOZ74_12235); 3-isopropylmalate/(R)-2-methylmalate dehydratase small subunit: leuD (FOZ74_12225). Then: (2R,3S)-3-Isopropylmalate <=> 2-Isopropylmaleate + H2O (R04001, EC 4.2.1.33). Catalysed by 3-isopropylmalate/(R)-2-methylmalate dehydratase large subunit: leuC; 3-isopropylmalate/(R)-2-methylmalate dehydratase small subunit: leuD.
(3) (2R,3S)-3-Isopropylmalate => 4-Methyl-2-oxopentanoate. (2R,3S)-3-Isopropylmalate + NAD+ <=> (2S)-2-Isopropyl-3-oxosuccinate + NADH + H+ (R04426, EC 1.1.1.85). Catalysed by 3-isopropylmalate dehydrogenase: leuB (FOZ74_12220). Then: 4-Methyl-2-oxopentanoate + CO2 <=> (2S)-2-Isopropyl-3-oxosuccinate (R01652). Non-enzymatic.

## dTDP-L-Rha biosynthesis, Glc-1P => dTDP-L-Rha (module M00793, complete in this genome)
(1) D-Glucose 1-phosphate <=> dTDP-glucose. dTTP + D-Glucose 1-phosphate <=> Diphosphate + dTDP-glucose (R02328, EC 2.7.7.24). Catalysed by glucose-1-phosphate thymidylyltransferase: rfbA (FOZ74_09395).
(2) dTDP-glucose <=> dTDP-4-oxo-6-deoxy-D-glucose. dTDP-glucose <=> dTDP-4-oxo-6-deoxy-D-glucose + H2O (R06513, EC 4.2.1.46). Catalysed by dTDP-glucose 4,6-dehydratase: rfbB (FOZ74_09375).
(3) dTDP-4-oxo-6-deoxy-D-glucose <=> dTDP-4-dehydro-beta-L-rhamnose (R06514, EC 5.1.3.13). Catalysed by dTDP-4-dehydrorhamnose 3,5-epimerase: rfbC (FOZ74_09400).
(4) dTDP-4-dehydro-beta-L-rhamnose <=> dTDP-L-rhamnose. dTDP-L-rhamnose + NADP+ <=> dTDP-4-dehydro-beta-L-rhamnose + NADPH + H+ (R02777, EC 1.1.1.133). Catalysed by dTDP-4-dehydrorhamnose reductase: rfbD (FOZ74_09380).

## Phenylalanine biosynthesis, chorismate => phenylpyruvate => phenylalanine (module M00024, complete in this genome)
(1) Chorismate <=> Prephenate (R01715, EC 5.4.99.5). Catalysed by chorismate mutase / prephenate dehydratase: pheA (FOZ74_00195).
(2) Prephenate <=> Phenylpyruvate. Prephenate <=> Phenylpyruvate + H2O + CO2 (R01373, EC 4.2.1.51). Catalysed by chorismate mutase / prephenate dehydratase: pheA.
(3) Phenylpyruvate <=> L-Phenylalanine. L-Phenylalanine + 2-Oxoglutarate <=> Phenylpyruvate + L-Glutamate (R00694, EC 2.6.1.57, 2.6.1.9). Catalysed by histidinol-phosphate aminotransferase: FOZ74_11550, FOZ74_13835; aromatic-amino-acid transaminase: FOZ74_00150.

## Cysteine biosynthesis, serine => cysteine (module M00021, complete in this genome)
(1) L-Serine <=> O-Acetyl-L-serine. L-Serine + Acetyl-CoA <=> O-Acetyl-L-serine + CoA (R00586, EC 2.3.1.30). Catalysed by serine O-acetyltransferase: FOZ74_05270, cysE (FOZ74_12700).
(2) O-Acetyl-L-serine + Hydrogen sulfide <=> L-Cysteine. O-Acetyl-L-serine + Hydrogen sulfide <=> L-Cysteine + Acetate (R00897, EC 2.5.1.47). Catalysed by cysteine synthase: FOZ74_02640.

## Riboflavin biosynthesis, plants and bacteria, GTP => riboflavin/FMN/FAD (module M00125, partly present)
(1) GTP <=> 2,5-Diamino-6-(5-phospho-D-ribosylamino)pyrimidin-4(3H)-one. GTP + 4 H2O <=> Formate + 2,5-Diamino-6-(5-phospho-D-ribosylamino)pyrimidin-4(3H)-one + 2 Orthophosphate (R00425, EC 3.5.4.25). Catalysed by 3,4-dihydroxy 2-butanone 4-phosphate synthase / GTP cyclohydrolase II: ribB (FOZ74_00305).
(2) 2,5-Diamino-6-(5-phospho-D-ribosylamino)pyrimidin-4(3H)-one <=> 5-Amino-6-(5'-phosphoribosylamino)uracil. 2,5-Diamino-6-(5-phospho-D-ribosylamino)pyrimidin-4(3H)-one + H2O <=> 5-Amino-6-(5'-phosphoribosylamino)uracil + Ammonia (R03459, EC 3.5.4.26). Catalysed by diaminohydroxyphosphoribosylaminopyrimidine deaminase / 5-amino-6-(5-phosphoribosylamino)uracil reductase: ribD (FOZ74_12140).
(3) 5-Amino-6-(5'-phosphoribosylamino)uracil <=> 5-Amino-6-(5'-phospho-D-ribitylamino)uracil. 5-Amino-6-(5'-phospho-D-ribitylamino)uracil + NADP+ <=> 5-Amino-6-(5'-phosphoribosylamino)uracil + NADPH + H+ (R03458, EC 1.1.1.193). Catalysed by diaminohydroxyphosphoribosylaminopyrimidine deaminase / 5-amino-6-(5-phosphoribosylamino)uracil reductase: ribD.
(4) 5-Amino-6-(5'-phospho-D-ribitylamino)uracil <=> 5-Amino-6-(1-D-ribitylamino)uracil. Reaction R07280. No gene is listed for this step.
(5) New starting compound: D-Ribulose 5-phosphate <=> L-3,4-Dihydroxybutan-2-one 4-phosphate. D-Ribulose 5-phosphate <=> L-3,4-Dihydroxybutan-2-one 4-phosphate + Formate (R07281, EC 4.1.99.12). Catalysed by 3,4-dihydroxy 2-butanone 4-phosphate synthase / GTP cyclohydrolase II: ribB.
(6) 5-Amino-6-(1-D-ribitylamino)uracil + L-3,4-Dihydroxybutan-2-one 4-phosphate <=> 6,7-Dimethyl-8-(D-ribityl)lumazine. 5-Amino-6-(1-D-ribitylamino)uracil + L-3,4-Dihydroxybutan-2-one 4-phosphate <=> 6,7-Dimethyl-8-(D-ribityl)lumazine + 2 H2O + Orthophosphate (R04457, EC 2.5.1.78). Catalysed by 6,7-dimethyl-8-ribityllumazine synthase: FOZ74_00310.
(7) 6,7-Dimethyl-8-(D-ribityl)lumazine <=> Riboflavin. 2 6,7-Dimethyl-8-(D-ribityl)lumazine <=> Riboflavin + 5-Amino-6-(1-D-ribitylamino)uracil (R00066, EC 2.5.1.9). Catalysed by riboflavin synthase: FOZ74_08190.
(8) Riboflavin <=> FMN. ATP + Riboflavin <=> ADP + FMN (R00549, EC 2.7.1.26). Catalysed by riboflavin kinase / FMN adenylyltransferase: FOZ74_01085.
(9) FMN <=> FAD. ATP + FMN <=> Diphosphate + FAD (R00161, EC 2.7.7.2). Catalysed by riboflavin kinase / FMN adenylyltransferase: FOZ74_01085.

## C5 isoprenoid biosynthesis, non-mevalonate pathway (module M00096, partly present)
(1) D-Glyceraldehyde 3-phosphate + Pyruvate <=> 1-Deoxy-D-xylulose 5-phosphate. Pyruvate + D-Glyceraldehyde 3-phosphate <=> 1-Deoxy-D-xylulose 5-phosphate + CO2 (R05636, EC 2.2.1.7). Catalysed by 1-deoxy-D-xylulose-5-phosphate synthase: FOZ74_02720.
(2) 1-Deoxy-D-xylulose 5-phosphate <=> 2-C-Methyl-D-erythritol 4-phosphate. 2-C-Methyl-D-erythritol 4-phosphate + NADP+ <=> 1-Deoxy-D-xylulose 5-phosphate + NADPH + H+ (R05688, EC 1.1.1.267). Catalysed by 1-deoxy-D-xylulose-5-phosphate reductoisomerase: FOZ74_01995.
(3) 2-C-Methyl-D-erythritol 4-phosphate <=> 4-(Cytidine 5'-diphospho)-2-C-methyl-D-erythritol. 2-C-Methyl-D-erythritol 4-phosphate + CTP <=> 4-(Cytidine 5'-diphospho)-2-C-methyl-D-erythritol + Diphosphate (R05633, EC 2.7.7.60). Catalysed by 2-C-methyl-D-erythritol 4-phosphate cytidylyltransferase: FOZ74_14390.
(4) 4-(Cytidine 5'-diphospho)-2-C-methyl-D-erythritol <=> 2-Phospho-4-(cytidine 5'-diphospho)-2-C-methyl-D-erythritol. 4-(Cytidine 5'-diphospho)-2-C-methyl-D-erythritol + ATP <=> 2-Phospho-4-(cytidine 5'-diphospho)-2-C-methyl-D-erythritol + ADP (R05634, EC 2.7.1.148). Catalysed by 4-diphosphocytidyl-2-C-methyl-D-erythritol kinase: ispE (FOZ74_13280).
(5) 2-Phospho-4-(cytidine 5'-diphospho)-2-C-methyl-D-erythritol <=> 2-C-Methyl-D-erythritol 2,4-cyclodiphosphate. 2-Phospho-4-(cytidine 5'-diphospho)-2-C-methyl-D-erythritol <=> 2-C-Methyl-D-erythritol 2,4-cyclodiphosphate + CMP (R05637, EC 4.6.1.12). Catalysed by 2-C-methyl-D-erythritol 2,4-cyclodiphosphate synthase: FOZ74_14395.
(6) 2-C-Methyl-D-erythritol 2,4-cyclodiphosphate <=> 1-Hydroxy-2-methyl-2-butenyl 4-diphosphate. 2-C-Methyl-D-erythritol 2,4-cyclodiphosphate + 2 Reduced ferredoxin <=> 1-Hydroxy-2-methyl-2-butenyl 4-diphosphate + H2O + 2 Oxidized ferredoxin (R08689, EC 1.17.7.1). Catalysed by (E)-4-hydroxy-3-methylbut-2-enyl-diphosphate synthase: ispG (FOZ74_13660). Alternatively: 1-Hydroxy-2-methyl-2-butenyl 4-diphosphate + H2O + Oxidized flavodoxin <=> 2-C-Methyl-D-erythritol 2,4-cyclodiphosphate + Reduced flavodoxin (R10859, EC 1.17.7.3). Catalysed by (E)-4-hydroxy-3-methylbut-2-enyl-diphosphate synthase: ispG.
(7) 1-Hydroxy-2-methyl-2-butenyl 4-diphosphate <=> Isopentenyl diphosphate. 1-Hydroxy-2-methyl-2-butenyl 4-diphosphate + 2 Reduced ferredoxin + 2 H+ <=> Isopentenyl diphosphate + 2 Oxidized ferredoxin + H2O (R05884, EC 1.17.7.4). Catalysed by 4-hydroxy-3-methylbut-2-en-1-yl diphosphate reductase: ispH (FOZ74_10360).
(8) Isopentenyl diphosphate <=> Dimethylallyl diphosphate. Reaction R01123. No gene is listed for this step.

## Ornithine-ammonia cycle (module M00978, partly present)
(1) Ammonia <=> L-Glutamine. ATP + L-Glutamate + Ammonia <=> ADP + Orthophosphate + L-Glutamine (R00253, EC 6.3.1.2). Catalysed by glutamine synthetase: glnA (FOZ74_04945), glnA (FOZ74_12780).
(2) L-Glutamine <=> Carbamoyl phosphate. 2 ATP + L-Glutamine + HCO3- + H2O <=> 2 ADP + Orthophosphate + L-Glutamate + Carbamoyl phosphate (R00575, EC 6.3.5.5). Catalysed by carbamoyl-phosphate synthase large subunit: carB (FOZ74_01790); carbamoyl-phosphate synthase small subunit: carA (FOZ74_01780).
(3) Carbamoyl phosphate <=> L-Citrulline. Carbamoyl phosphate + L-Ornithine <=> Orthophosphate + L-Citrulline (R01398, EC 2.1.3.3). Catalysed by ornithine carbamoyltransferase: argF (FOZ74_15920).
(4) L-Citrulline <=> N-(L-Arginino)succinate. ATP + L-Citrulline + L-Aspartate <=> AMP + Diphosphate + N-(L-Arginino)succinate (R01954, EC 6.3.4.5). Catalysed by argininosuccinate synthase: argG (FOZ74_01230).
(5) N-(L-Arginino)succinate <=> L-Arginine. N-(L-Arginino)succinate <=> Fumarate + L-Arginine (R01086, EC 4.3.2.1). Catalysed by argininosuccinate lyase: argH (FOZ74_03805).
(6) L-Arginine <=> CO2 + Ammonia. Reaction R13308. No gene is listed for this step.

## C10-C20 isoprenoid biosynthesis, bacteria (module M00364, partly present)
(1) Dimethylallyl diphosphate + Isopentenyl diphosphate <=> Geranyl diphosphate. Dimethylallyl diphosphate + Isopentenyl diphosphate <=> Diphosphate + Geranyl diphosphate (R01658, EC 2.5.1.1). Catalysed by farnesyl diphosphate synthase: FOZ74_02725.
(2) Geranyl diphosphate + Isopentenyl diphosphate <=> trans,trans-Farnesyl diphosphate. Geranyl diphosphate + Isopentenyl diphosphate <=> Diphosphate + trans,trans-Farnesyl diphosphate (R02003, EC 2.5.1.10). Catalysed by farnesyl diphosphate synthase: FOZ74_02725.
(3) trans,trans-Farnesyl diphosphate + Isopentenyl diphosphate <=> Geranylgeranyl diphosphate. Reaction R02061. No gene is listed for this step.

## Further reactions
3-Oxo-OPC8-CoA <=> OPC6-CoA. OPC6-CoA + Acetyl-CoA <=> CoA + 3-Oxo-OPC8-CoA (R07891, EC 2.3.1.16). Catalysed by acetyl-CoA acyltransferase: FOZ74_09715, FOZ74_14265.
3-Oxo-OPC6-CoA <=> OPC4-CoA. OPC4-CoA + Acetyl-CoA <=> CoA + 3-Oxo-OPC6-CoA (R07895, EC 2.3.1.16). Catalysed by acetyl-CoA acyltransferase: FOZ74_09715, FOZ74_14265.
3-Oxo-OPC4-CoA <=> (+)-7-Isojasmonic acid CoA. (+)-7-Isojasmonic acid CoA + Acetyl-CoA <=> CoA + 3-Oxo-OPC4-CoA (R07899, EC 2.3.1.16). Catalysed by acetyl-CoA acyltransferase: FOZ74_09715, FOZ74_14265.
Geranylgeranyl diphosphate <=> Prephytoene diphosphate. 2 Geranylgeranyl diphosphate <=> Diphosphate + Prephytoene diphosphate (R02065, EC 2.5.1.32). Catalysed by 15-cis-phytoene synthase: hpnD (FOZ74_15305).
Prephytoene diphosphate <=> 15-cis-Phytoene. Prephytoene diphosphate <=> Diphosphate + 15-cis-Phytoene (R04218, EC 2.5.1.32). Catalysed by 15-cis-phytoene synthase: hpnD.
Acetyl-CoA <=> Acetoacetyl-CoA. 2 Acetyl-CoA <=> CoA + Acetoacetyl-CoA (R00238, EC 2.3.1.16, 2.3.1.9). Catalysed by acetyl-CoA C-acetyltransferase: FOZ74_04830, FOZ74_07490, FOZ74_09845, FOZ74_14675; acetyl-CoA acyltransferase: FOZ74_09715, FOZ74_14265.
1,4-Dihydroxy-2-naphthoyl-CoA <=> 1,4-Dihydroxy-2-naphthoate. 1,4-Dihydroxy-2-naphthoyl-CoA + H2O <=> 1,4-Dihydroxy-2-naphthoate + CoA (R07262, EC 3.1.2.28). Catalysed by 1,4-dihydroxy-2-naphthoyl-CoA hydrolase: FOZ74_07620.
2-Phosphoglycolate <=> Glycolate. 2-Phosphoglycolate + H2O <=> Glycolate + Orthophosphate (R01334, EC 3.1.3.18). Catalysed by phosphoglycolate phosphatase: FOZ74_03620, FOZ74_05970, gph (FOZ74_08760).
Glycolate + Oxygen <=> Glyoxylate + Hydrogen peroxide (R00475, EC 1.1.3.15). Catalysed by glycolate dehydrogenase FAD-linked subunit: FOZ74_05030; glycolate dehydrogenase FAD-binding subunit: glcE (FOZ74_07920); glycolate dehydrogenase iron-sulfur subunit: glcF (FOZ74_07925).
Hydrogen peroxide <=> Oxygen. 2 Hydrogen peroxide <=> Oxygen + 2 H2O (R00009, EC 1.11.1.6). Catalysed by catalase: FOZ74_03960.
Glyoxylate + L-Glutamate <=> 2-Oxoglutarate + Glycine. Glycine + 2-Oxoglutarate <=> Glyoxylate + L-Glutamate (R00372, EC 2.6.1.-). Catalysed by 2-aminoadipate transaminase: FOZ74_00270.
Glycine <=> L-Serine. 5,10-Methylenetetrahydrofolate + Glycine + H2O <=> Tetrahydrofolate + L-Serine (R00945, EC 2.1.2.1). Catalysed by glycine hydroxymethyltransferase: FOZ74_15345.
Hydroxypyruvate <=> D-Glycerate. D-Glycerate + NAD+ <=> Hydroxypyruvate + NADH + H+ (R01388, EC 1.1.1.81). Catalysed by glyoxylate/hydroxypyruvate/2-ketogluconate reductase: FOZ74_03185; glyoxylate/hydroxypyruvate reductase: FOZ74_04770.
Hydroxypyruvate <=> D-Glycerate. D-Glycerate + NADP+ <=> Hydroxypyruvate + NADPH + H+ (R01392, EC 1.1.1.79, 1.1.1.81). Catalysed by glyoxylate/hydroxypyruvate/2-ketogluconate reductase: FOZ74_03185; glyoxylate/hydroxypyruvate reductase: FOZ74_04770.
Glycine <=> Ammonia. Glycine + Tetrahydrofolate + NAD+ <=> 5,10-Methylenetetrahydrofolate + Ammonia + CO2 + NADH + H+ (R01221, EC 1.4.1.27). Catalysed by glycine cleavage system P protein (glycine dehydrogenase): gcvP (FOZ74_00685); dihydrolipoyl dehydrogenase: lpdA (FOZ74_00045), lpdA (FOZ74_09335), lpdA (FOZ74_11355); glycine cleavage system T protein (aminomethyltransferase): gcvT (FOZ74_00675); glycine cleavage system H protein: gcvH (FOZ74_00680).
alpha-D-Sedoheptulopyranose 7-phosphate <=> 2-epi-5-epi-Valiolone. alpha-D-Sedoheptulopyranose 7-phosphate <=> 2-epi-5-epi-Valiolone + Orthophosphate (R10937, EC 4.2.3.152). Catalysed by 2-epi-5-epi-valiolone synthase: FOZ74_00740.
Demethylmenaquinol <=> Menaquinol. Demethylmenaquinol + S-Adenosyl-L-methionine <=> Menaquinol + S-Adenosyl-L-homocysteine (R09736, EC 2.1.1.163). Catalysed by demethylmenaquinone methyltransferase / 2-methoxy-6-polyprenyl-1,4-benzoquinol methylase: ubiE (FOZ74_14080).
4-Hydroxybenzoate + all-trans-Polyprenyl diphosphate <=> 4-Hydroxy-3-polyprenylbenzoate. all-trans-Polyprenyl diphosphate + 4-Hydroxybenzoate <=> 4-Hydroxy-3-polyprenylbenzoate + Diphosphate (R05000, EC 2.5.1.39). Catalysed by 4-hydroxybenzoate polyprenyltransferase: FOZ74_08840.
2-Polyprenyl-6-hydroxyphenol <=> 2-Polyprenyl-6-methoxyphenol. 2-Polyprenyl-6-hydroxyphenol + S-Adenosyl-L-methionine <=> 2-Polyprenyl-6-methoxyphenol + S-Adenosyl-L-homocysteine (R08769, EC 2.1.1.222). Catalysed by 2-polyprenyl-6-hydroxyphenyl methylase / 3-demethylubiquinone-9 3-methyltransferase: ubiG (FOZ74_00745), ubiG (FOZ74_01775).
2-Methoxy-6-all-trans-polyprenyl-1,4-benzoquinol <=> 5-Methoxy-2-methyl-3-(all-trans-polyprenyl)benzene-1,4-diol. S-Adenosyl-L-methionine + 2-Methoxy-6-all-trans-polyprenyl-1,4-benzoquinol <=> S-Adenosyl-L-homocysteine + 5-Methoxy-2-methyl-3-(all-trans-polyprenyl)benzene-1,4-diol (R09737, EC 2.1.1.201). Catalysed by demethylmenaquinone methyltransferase / 2-methoxy-6-polyprenyl-1,4-benzoquinol methylase: ubiE.
3-Demethylubiquinol <=> Ubiquinol. S-Adenosyl-L-methionine + 3-Demethylubiquinol <=> S-Adenosyl-L-homocysteine + Ubiquinol (R12657, EC 2.1.1.64). Catalysed by 2-polyprenyl-6-hydroxyphenyl methylase / 3-demethylubiquinone-9 3-methyltransferase: ubiG.
3,4-Dihydroxy-L-phenylalanine <=> 4,5-seco-Dopa. 3,4-Dihydroxy-L-phenylalanine + Oxygen <=> 4,5-seco-Dopa (R08836, EC 1.13.11.-). Catalysed by 4,5-DOPA dioxygenase extradiol: ygiD (FOZ74_02190).
D-Fructose 6-phosphate <=> D-Mannose 6-phosphate. D-Mannose 6-phosphate <=> D-Fructose 6-phosphate (R00772, EC 5.3.1.8). Catalysed by mannose-1-phosphate guanylyltransferase / mannose-6-phosphate isomerase: FOZ74_05220.
D-Mannose 6-phosphate <=> D-Mannose 1-phosphate (R01818, EC 5.4.2.8). Catalysed by phosphomannomutase: FOZ74_02085.
D-Mannose 1-phosphate <=> GDP-mannose. GTP + D-Mannose 1-phosphate <=> Diphosphate + GDP-mannose (R00885, EC 2.7.7.13). Catalysed by mannose-1-phosphate guanylyltransferase / mannose-6-phosphate isomerase: FOZ74_05220.
Anthraniloyl-CoA <=> 2-Methylquinolin-4-ol. Anthraniloyl-CoA + 2 Malonyl-CoA <=> 2-Methylquinolin-4-ol + 3 CO2 + 3 CoA (R12049, EC 2.3.1.-). Catalysed by acyl carrier protein: acpP (FOZ74_03555).
Indoleglycerol phosphate <=> Indole. Indoleglycerol phosphate <=> Indole + D-Glyceraldehyde 3-phosphate (R02340, EC 4.2.1.20). Catalysed by tryptophan synthase alpha chain: FOZ74_03420; tryptophan synthase beta chain: trpB.
